Organism: Saccharomyces cerevisiae S288C
Source: YMDB

Proteins:
Probable 1-acyl-sn-glycerol-3-phosphate acyltransferase (SLC1, YDL052C, P33333); Glycerol-3-phosphate O-acyltransferase 1 (GPT1, YBL011W, P32784); Glycerol-3-phosphate O-acyltransferase 2 (GPT2, YKR067W, P36148); Lysophospholipid acyltransferase (ALE1, YOR175C, Q08548); CDP-diacylglycerol--glycerol-3-phosphate 3-phosphatidyltransferase (PGS1, YCL004W, P25578); Phosphatidate cytidylyltransferase (CDS1, YBR029C, P38221); Cardiolipin synthase (CRD1, YDL142C, Q07560); Lipase 5 (TGL5, YOR081C, Q12043); Lipase 4 (TGL4, YKR089C, P36165); Phosphatidylglycerophosphatase GEP4, mitochondrial (GEP4, YHR100C, P38812); Taz1p (N1NWI7); Cld1p (N1P9W4); Mitochondrial distribution and morphology protein 35 (MDM35, YKL053C-A, O60200); Mitochondrial distribution and morphology protein 10 (MDM10, YAL010C, P18409); Maintenance of mitochondrial morphology protein 1 (MMM1, YLL006W, P41800); Mitochondrial distribution and morphology protein 34 (MDM34, YGL219C, P53083); Phosphatidate cytidylyltransferase, mitochondrial (TAM41, YGR046W, P53230); Protein UPS1, mitochondrial (UPS1, YLR193C, Q05776); Lysophosphatidic acid:oleoyl-CoA acyltransferase 1 (LOA1, YPR139C, Q06508); Mitochondrial distribution and morphology protein 12 (MDM12, YOL009C, Q92328)

Metabolites:
Coenzyme A; Glycerol 3-phosphate; Pyrophosphate; LPA(16:0/0:0); Cytidine triphosphate; Palmityl-CoA; Dihydroxyacetone phosphate; Cytidine monophosphate; NADPH; NADP; hexadec-2-enoyl-CoA; palmitoyl-CoA; hydron; water; phosphate; PA(16:0/16:1(9Z)); CL(12:0/18:1(9Z)/20:1(13Z)/20:1(11Z)); 1-MLCL(0:0/16:0/16:0/16:0); 2-MLCL(16:0/16:0/16:0/0:0); CDP-DG(12:0/18:1(9Z)); CDP-DG(20:1(13Z)/20:1(11Z)); PA(12:0/18:1(9Z)); PGP(12:0/18:1(9Z)); PG(12:0/18:1(9Z)); Glycerone phosphate

Reactions of these enzymes among the pathway's metabolites:
1. PA(12:0/18:1(9Z)) + Hydrogen Ion + Cytidine triphosphate => Pyrophosphate + CDP-DG(12:0/18:1(9Z)); enzyme: Phosphatidate cytidylyltransferase (CDS1), Phosphatidate cytidylyltransferase, mitochondrial (TAM41)
2. CDP-DG(12:0/18:1(9Z)) + Glycerol 3-phosphate => PGP(12:0/18:1(9Z)) + Hydrogen Ion + Cytidine monophosphate; enzyme: CDP-diacylglycerol--glycerol-3-phosphate 3-phosphatidyltransferase (PGS1)
3. PGP(12:0/18:1(9Z)) + Water => Phosphate + PG(12:0/18:1(9Z)); enzyme: Phosphatidylglycerophosphatase GEP4, mitochondrial (GEP4)
4. PG(12:0/18:1(9Z)) + CDP-DG(20:1(13Z)/20:1(11Z)) => Cytidine monophosphate + Hydrogen Ion + CL(12:0/18:1(9Z)/20:1(13Z)/20:1(11Z)); enzyme: Cardiolipin synthase (CRD1)
5. CL(12:0/18:1(9Z)/20:1(13Z)/20:1(11Z)) => 1-MLCL(0:0/16:0/16:0/16:0); enzyme: Cld1p (N1P9W4)
6. 2-MLCL(16:0/16:0/16:0/0:0) => CL(12:0/18:1(9Z)/20:1(13Z)/20:1(11Z)); enzyme: Taz1p (N1NWI7)

Pathway: Cardiolipin Biosynthesis CL(12:0/18:1(9Z)/20:1(13Z)/20:1(11Z)) (PW008030)